One subsystem of Gut microbiome atlas model msp_0752, a genome-scale metabolic model of Ruminococcus sp. CAG:624 & UBA6407 & UBA4697 (metagenomic species pangenome msp_0752): 153 reactions.
The model file names no subsystems; reactions are grouped by the subsystem or pathway that their identifiers have in BiGG, VMH, KEGG or MetaCyc, so a group may be only a fragment of its pathway.

- Cl- [boundary] ⇌ Cl- [cytosol]. t_Cl, no gene assigned.
- Sulfate [boundary] ⇌ Sulfate [cytosol]. t_Sulfate, no gene assigned.
- Cu2+ [boundary] ⇌ Cu2+ [cytosol]. t_Cu2+, no gene assigned.
- Mg [boundary] ⇌ Mg [cytosol]. t_Mg, no gene assigned.
- Ca2+ [boundary] ⇌ Ca2+ [cytosol]. t_Ca2+, no gene assigned.
- NH3 [boundary] ⇌ NH3 [cytosol]. t_NH3, no gene assigned.
- H2O [boundary] ⇌ H2O [cytosol]. t_H2O, no gene assigned.
- Biomass [boundary] ⇌ Biomass [cytosol]. t_Biomass, no gene assigned.
- D-Lactate [boundary] ⇌ D-Lactate [cytosol]. t_D-Lactate, no gene assigned.
- Ethanol [boundary] ⇌ Ethanol [cytosol]. t_Ethanol, no gene assigned.
- Formate [boundary] ⇌ Formate [cytosol]. t_Formate, no gene assigned.
- H2 [boundary] ⇌ H2 [cytosol]. t_H2, no gene assigned.
- Nitrite [boundary] ⇌ Nitrite [cytosol]. t_Nitrite, no gene assigned.
- Phosphate [boundary] ⇌ Phosphate [cytosol]. t_Phosphate, no gene assigned.
- Propionate [boundary] ⇌ Propionate [cytosol]. t_Propionate, no gene assigned.
- O2 [boundary] ⇌ O2 [cytosol]. t_O2, no gene assigned.
- D-Glucose [boundary] ⇌ D-Glucose [cytosol]. t_D-Glucose, no gene assigned.
- CO2 [boundary] ⇌ CO2 [cytosol]. t_CO2, no gene assigned.
- Acetate [boundary] ⇌ Acetate [cytosol]. t_Acetate, no gene assigned.
- Succinate [boundary] ⇌ Succinate [cytosol]. t_Succinate, no gene assigned.
- H2S [boundary] ⇌ H2S [cytosol]. t_H2S, no gene assigned.
- Fe2+ [boundary] ⇌ Fe2+ [cytosol]. t_Fe2, no gene assigned.
- fe3 [boundary] ⇌ fe3 [cytosol]. t_fe3, no gene assigned.
- Acetaldehyde [boundary] ⇌ Acetaldehyde [cytosol]. t_Acetaldehyde, no gene assigned.
- Adenosine [boundary] ⇌ Adenosine [cytosol]. t_Adenosine, no gene assigned.
- AMP [boundary] ⇌ AMP [cytosol]. t_AMP, no gene assigned.
- Amylotriose [boundary] ⇌ Amylotriose [cytosol]. t_Amylotriose, no gene assigned.
- BIOT [boundary] ⇌ BIOT [cytosol]. t_BIOT, no gene assigned.
- Choline [boundary] ⇌ Choline [cytosol]. t_Choline, no gene assigned.
- Cytidine [boundary] ⇌ Cytidine [cytosol]. t_Cytidine, no gene assigned.
- Cytosine [boundary] ⇌ Cytosine [cytosol]. t_Cytosine, no gene assigned.
- D-Alanine [boundary] ⇌ D-Alanine [cytosol]. t_DAlanine, no gene assigned.
- Deoxyadenosine [boundary] ⇌ Deoxyadenosine [cytosol]. t_Deoxyadenosine, no gene assigned.
- Deoxycytidine [boundary] ⇌ Deoxycytidine [cytosol]. t_Deoxycytidine, no gene assigned.
- Deoxyguanosine [boundary] ⇌ Deoxyguanosine [cytosol]. t_Deoxyguanosine, no gene assigned.
- Deoxyinosine [boundary] ⇌ Deoxyinosine [cytosol]. t_Deoxyinosine, no gene assigned.
- Deoxyuridine [boundary] ⇌ Deoxyuridine [cytosol]. t_Deoxyuridine, no gene assigned.
- D-Ribose [boundary] ⇌ D-Ribose [cytosol]. t_DRibose, no gene assigned.
- D-Serine [boundary] ⇌ D-Serine [cytosol]. t_DSerine, no gene assigned.
- Glycerol [boundary] ⇌ Glycerol [cytosol]. t_Glycerol, no gene assigned.
- GSH [boundary] ⇌ GSH [cytosol]. t_GSH, no gene assigned.
- Guanine [boundary] ⇌ Guanine [cytosol]. t_Guanine, no gene assigned.
- H2S2O3 [boundary] ⇌ H2S2O3 [cytosol]. t_H2S2O3, no gene assigned.
- Heme [boundary] ⇌ Heme [cytosol]. t_Heme, no gene assigned.
- Homocysteine [boundary] ⇌ Homocysteine [cytosol]. t_Homocysteine, no gene assigned.
- HYXN [boundary] ⇌ HYXN [cytosol]. t_HYXN, no gene assigned.
- Inosine [boundary] ⇌ Inosine [cytosol]. t_Inosine, no gene assigned.
- LACT [boundary] ⇌ LACT [cytosol]. t_LACT, no gene assigned.
- L-Alanine [boundary] ⇌ L-Alanine [cytosol]. t_LAlanine, no gene assigned.
- L-Arabinose [boundary] ⇌ L-Arabinose [cytosol]. t_LArabinose, no gene assigned.
- L-Arginine [boundary] ⇌ L-Arginine [cytosol]. t_LArginine, no gene assigned.
- L-Asparagine [boundary] ⇌ L-Asparagine [cytosol]. t_LAsparagine, no gene assigned.
- L-Aspartate [boundary] ⇌ L-Aspartate [cytosol]. t_LAspartate, no gene assigned.
- L-Cysteine [boundary] ⇌ L-Cysteine [cytosol]. t_LCysteine, no gene assigned.
- L-Glutamate [boundary] ⇌ L-Glutamate [cytosol]. t_LGlutamate, no gene assigned.
- L-Glutamine [boundary] ⇌ L-Glutamine [cytosol]. t_LGlutamine, no gene assigned.
- L-Histidine [boundary] ⇌ L-Histidine [cytosol]. t_LHistidine, no gene assigned.
- L-Inositol [boundary] ⇌ L-Inositol [cytosol]. t_LInositol, no gene assigned.
- L-Isoleucine [boundary] ⇌ L-Isoleucine [cytosol]. t_LIsoleucine, no gene assigned.
- L-Leucine [boundary] ⇌ L-Leucine [cytosol]. t_LLeucine, no gene assigned.
- L-Lysine [boundary] ⇌ L-Lysine [cytosol]. t_LLysine, no gene assigned.
- L-Methionine [boundary] ⇌ L-Methionine [cytosol]. t_LMethionine, no gene assigned.
- L-Phenylalanine [boundary] ⇌ L-Phenylalanine [cytosol]. t_LPhenylalanine, no gene assigned.
- L-Threonine [boundary] ⇌ L-Threonine [cytosol]. t_LThreonine, no gene assigned.
- L-Tryptophan [boundary] ⇌ L-Tryptophan [cytosol]. t_LTryptophan, no gene assigned.
- L-Tyrosine [boundary] ⇌ L-Tyrosine [cytosol]. t_LTyrosine, no gene assigned.
- L-Valine [boundary] ⇌ L-Valine [cytosol]. t_LValine, no gene assigned.
- Maltose [boundary] ⇌ Maltose [cytosol]. t_Maltose, no gene assigned.
- Niacin [boundary] ⇌ Niacin [cytosol]. t_Niacin, no gene assigned.
- Ornithine [boundary] ⇌ Ornithine [cytosol]. t_Ornithine, no gene assigned.
- PPi [boundary] ⇌ PPi [cytosol]. t_PPi, no gene assigned.
- Pyridoxol [boundary] ⇌ Pyridoxol [cytosol]. t_Pyridoxol, no gene assigned.
- XAN [boundary] ⇌ XAN [cytosol]. t_XAN, no gene assigned.
- 5'-Deoxyadenosine [boundary] ⇌ 5'-Deoxyadenosine [cytosol]. t_5Deoxyadenosine, no gene assigned.
- Acetoacetate [boundary] ⇌ Acetoacetate [cytosol]. t_Acetoacetate, no gene assigned.
- BET [boundary] ⇌ BET [cytosol]. t_BET, no gene assigned.
- Citrate [boundary] ⇌ Citrate [cytosol]. t_Citrate, no gene assigned.
- Cys-Gly [boundary] ⇌ Cys-Gly [cytosol]. t_CysGly, no gene assigned.
- Glycine [boundary] ⇌ Glycine [cytosol]. t_Glycine, no gene assigned.
- Glycolaldehyde [boundary] ⇌ Glycolaldehyde [cytosol]. t_Glycolaldehyde, no gene assigned.
- L-Proline [boundary] ⇌ L-Proline [cytosol]. t_LProline, no gene assigned.
- Maltohexaose [boundary] ⇌ Maltohexaose [cytosol]. t_Maltohexaose, no gene assigned.
- Methanol [boundary] ⇌ Methanol [cytosol]. t_Methanol, no gene assigned.
- N-Acetyl-D-glucosamine [boundary] ⇌ N-Acetyl-D-glucosamine [cytosol]. t_NAcetylDglucosamine, no gene assigned.
- PM [boundary] ⇌ PM [cytosol]. t_PM, no gene assigned.
- Putrescine [boundary] ⇌ Putrescine [cytosol]. t_Putrescine, no gene assigned.
- Pyridoxal [boundary] ⇌ Pyridoxal [cytosol]. t_Pyridoxal, no gene assigned.
- Riboflavin [boundary] ⇌ Riboflavin [cytosol]. t_Riboflavin, no gene assigned.
- Salicin [boundary] ⇌ Salicin [cytosol]. t_Salicin, no gene assigned.
- Sorbitol [boundary] ⇌ Sorbitol [cytosol]. t_Sorbitol, no gene assigned.
- Spermidine [boundary] ⇌ Spermidine [cytosol]. t_Spermidine, no gene assigned.
- Sucrose [boundary] ⇌ Sucrose [cytosol]. t_Sucrose, no gene assigned.
- Thiamin [boundary] ⇌ Thiamin [cytosol]. t_Thiamin, no gene assigned.
- Thymidine [boundary] ⇌ Thymidine [cytosol]. t_Thymidine, no gene assigned.
- TRHL [boundary] ⇌ TRHL [cytosol]. t_TRHL, no gene assigned.
- Uracil [boundary] ⇌ Uracil [cytosol]. t_Uracil, no gene assigned.
- Uridine [boundary] ⇌ Uridine [cytosol]. t_Uridine, no gene assigned.
- Ursin [boundary] ⇌ Ursin [cytosol]. t_Ursin, no gene assigned.
- Mn2+ [boundary] ⇌ Mn2+ [cytosol]. t_Mn2+, no gene assigned.
- Formaldehyde [boundary] ⇌ Formaldehyde [cytosol]. t_Formaldehyde, no gene assigned.
- Fumarate [boundary] ⇌ Fumarate [cytosol]. t_Fumarate, no gene assigned.
- Oxidized glutathione [boundary] ⇌ Oxidized glutathione [cytosol]. t_Oxidized glutathione, no gene assigned.
- Adenine [boundary] ⇌ Adenine [cytosol]. t_Adenine, no gene assigned.
- Nicotinamide [boundary] ⇌ Nicotinamide [cytosol]. t_Nicotinamide, no gene assigned.
- Co2+ [boundary] ⇌ Co2+ [cytosol]. t_Co2+, no gene assigned.
- D-Glutamate [boundary] ⇌ D-Glutamate [cytosol]. t_D-Glutamate, no gene assigned.
- Chorismate [boundary] ⇌ Chorismate [cytosol]. t_Chorismate, no gene assigned.
- Folate [boundary] ⇌ Folate [cytosol]. t_Folate, no gene assigned.
- N-Acetyl-D-mannosamine [boundary] ⇌ N-Acetyl-D-mannosamine [cytosol]. t_N-Acetyl-D-mannosamine, no gene assigned.
- Siroheme [boundary] ⇌ Siroheme [cytosol]. t_Siroheme, no gene assigned.
- Menaquinone 7 [boundary] ⇌ Menaquinone 7 [cytosol]. t_Menaquinone 7, no gene assigned.
- NADH [cytosol] + 5 H+ [cytosol] + Menaquinone 7 [cytosol] → NAD [cytosol] + mql7 [cytosol] + 4 H+ [extracellularC]. NADH dehydrogenase (menaquinone-7 & 4 protons) (EC 1.6.5.3), no gene assigned.
- NADH [cytosol] + 3 H+ [cytosol] + Menaquinone 7 [cytosol] → NAD [cytosol] + mql7 [cytosol] + 2 H+ [extracellularC]. NADH dehydrogenase (Menaquinone 7 & 2 protons), no gene assigned.
- 2-Demethylmenaquinone 8 [boundary] ⇌ 2-Demethylmenaquinone 8 [cytosol]. t_2-Demethylmenaquinone 8, no gene assigned.
- NADH [cytosol] + 2-Demethylmenaquinone 8 [cytosol] + H+ [extracellularC] → NAD [cytosol] + 2-Demethylmenaquinol 8 [cytosol]. NADH dehydrogenase (demethylmenaquinone-8 & 3 protons) (periplasm) (EC 1.6.5.3), no gene assigned.
- NADH [cytosol] + 3.8 H+ [cytosol] + 2-Demethylmenaquinone 8 [cytosol] → NAD [cytosol] + 2-Demethylmenaquinol 8 [cytosol] + 2.8 H+ [extracellularC]. NADH dehydrogenase (demethylmenaquinone-8 & 2.8 protons) (EC 1.6.5.3), no gene assigned.
- Menaquinone 8 [boundary] ⇌ Menaquinone 8 [cytosol]. t_Menaquinone 8, no gene assigned.
- NADH [cytosol] + 4 H+ [cytosol] + Menaquinone 8 [cytosol] → NAD [cytosol] + Menaquinol 8 [cytosol] + 3 H+ [extracellularC]. NADH dehydrogenase (menaquinone-8 & 3 protons) (periplasm) (EC 1.6.5.3), no gene assigned.
- NADH [cytosol] + 3 H+ [cytosol] + Menaquinone 8 [cytosol] → NAD [cytosol] + Menaquinol 8 [cytosol] + 2 H+ [extracellularC]. NADH dehydrogenase (menaquinone-8 & 2 protons) (EC 1.6.5.3), no gene assigned.
- Ubiquinone-8 [boundary] ⇌ Ubiquinone-8 [cytosol]. t_Ubiquinone-8, no gene assigned.
- 2-Oxobutyrate [boundary] ⇌ 2-Oxobutyrate [cytosol]. t_2-Oxobutyrate, no gene assigned.
- 3MOP [boundary] ⇌ 3MOP [cytosol]. t_3MOP, no gene assigned.
- ABEE [boundary] ⇌ ABEE [cytosol]. t_ABEE, no gene assigned.
- Neu5Ac [boundary] ⇌ Neu5Ac [cytosol]. t_Neu5Ac, no gene assigned.
- Glycerol-3-phosphate [boundary] ⇌ Glycerol-3-phosphate [cytosol]. t_Glycerol-3-phosphate, no gene assigned.
- H+ [boundary] ⇌ H+ [cytosol]. t_H+, no gene assigned.
- indol [boundary] ⇌ indol [cytosol]. t_indol, no gene assigned.
- Nicotinamide ribonucleotide [boundary] ⇌ Nicotinamide ribonucleotide [cytosol]. t_Nicotinamide ribonucleotide, no gene assigned.
- PAN [boundary] ⇌ PAN [cytosol]. t_PAN, no gene assigned.
- Pyridoxal phosphate [boundary] ⇌ Pyridoxal phosphate [cytosol]. t_Pyridoxal phosphate, no gene assigned.
- Zn2+ [boundary] ⇌ Zn2+ [cytosol]. t_Zn2+, no gene assigned.
- 1,2-Diacyl-sn-glycerol dioctadecanoyl [boundary] ⇌ 1,2-Diacyl-sn-glycerol dioctadecanoyl [cytosol]. t_1,2-Diacyl-sn-glycerol dioctadecanoyl, no gene assigned.
- meso-2,6-Diaminopimelate [boundary] ⇌ meso-2,6-Diaminopimelate [cytosol]. t_meso-2,6-Diaminopimelate, no gene assigned.
- L-Serine [boundary] ⇌ L-Serine [cytosol]. t_L-Serine, no gene assigned.
- D-Fructose [boundary] ⇌ D-Fructose [cytosol]. t_D-Fructose, no gene assigned.
- D-Mannose [boundary] ⇌ D-Mannose [cytosol]. t_D-Mannose, no gene assigned.
- D-Mannitol [boundary] ⇌ D-Mannitol [cytosol]. t_D-Mannitol, no gene assigned.
- beta D-Galactose [boundary] ⇌ beta D-Galactose [cytosol]. t_beta D-Galactose, no gene assigned.
- L-Fucose [boundary] ⇌ L-Fucose [cytosol]. t_L-Fucose, no gene assigned.
- Arabinan [boundary] ⇌ Arabinan [cytosol]. t_Arabinan, no gene assigned.
- Starch [boundary] ⇌ Starch [cytosol]. t_Starch, no gene assigned.
- octanoate [boundary] ⇌ octanoate [cytosol]. t_octanoate, no gene assigned.
- Melibiose [boundary] ⇌ Melibiose [cytosol]. t_Melibiose, no gene assigned.
- Amylose [boundary] ⇌ Amylose [cytosol]. t_Amylose, no gene assigned.
- Melitose [boundary] ⇌ Melitose [cytosol]. t_Raffinose_Melitose, no gene assigned.
- Isovaleric acid [boundary] ⇌ Isovaleric acid [cytosol]. t_Isovaleric_acid, no gene assigned.
- H2O2 [boundary] ⇌ H2O2 [cytosol]. t_H2O2, no gene assigned.
- NADH [cytosol] + 4 H+ [cytosol] + Ubiquinone-8 [cytosol] → NAD [cytosol] + Ubiquinol-8 [cytosol] + 3 H+ [extracellularC]. NADH dehydrogenase (ubiquinone-8 & 3 protons) (periplasm) (EC 1.6.5.3), no gene assigned.
- QH2 [cytosol] → Q [cytosol] + 2 H+ [extracellularC]. NADH:ubiquinone oxidoreductase (EC 1.6.5.3, 1.6.99.3), no gene assigned.
- NADH [cytosol] + 5 H+ [cytosol] + Ubiquinone-8 [cytosol] → NAD [cytosol] + Ubiquinol-8 [cytosol] + 4 H+ [extracellularC]. NADH dehydrogenase (ubiquinone-8 & 4 protons) (EC 1.6.5.3), no gene assigned.
- NADH [cytosol] + 5 H+ [cytosol] + methylmenaquinone 7 [cytosol] → NAD [cytosol] + methymenaquinol 7 [cytosol] + 4 H+ [extracellularC]. NADH dehydrogenase (methylmenaquinone-7 & 4 protons) (EC 1.6.5.3), no gene assigned.
- NADH [cytosol] + 4.5 H+ [cytosol] + Ubiquinone-8 [cytosol] → NAD [cytosol] + Ubiquinol-8 [cytosol] + 3.5 H+ [extracellularC]. NADH dehydrogenase (ubiquinone-8 & 3.5 protons) (EC 1.6.5.3), no gene assigned.
- Sulfite [boundary] ⇌ Sulfite [cytosol]. t_Sulfite, no gene assigned.

Subsystem: Transport